28189.7 (emmamglass/Bacterial_Pathogens_GENRE_Database): Lipopolysaccharide biosynthesis
Organism: Capnocytophaga cynodegmi
15 reactions and 15 genes.
The model file names no subsystems; reactions are grouped by the subsystem or pathway that their identifiers have in BiGG, VMH, KEGG or MetaCyc, so a group may be only a fragment of its pathway.
Gene identifiers with a prefix, such as ccyn:CGC48_01380, appear to be sequence matches in KEGG and can belong to other species.

reaction | equation | compartment | EC | gene rule | PMID
rxn32365_c: 2-Dehydro-3-deoxy-D-octonate-8-phosphate | H2O + Phosphoenolpyruvate + D-Arabinose5-phosphate -> Phosphate + 3-Deoxy-D-manno-octulosonate8-phosphate | cytosol | 2.5.1.55, 4.1.2.16 | ccyn:CGC48_01380 | -
rxn32076_c: 3-Deoxy-Manno-Octulosonate-8-Phosphatase | 3-Deoxy-D-manno-octulosonate8-phosphate + H2O -> KDO + Phosphate | cytosol | 3.1.3.45 | ccyn:CGC48_00400 | -
rxn02405_c: CTP:3-deoxy-D-manno-octulosonate cytidylyltransferase | CTP + KDO -> CMP-KDO + PPi + H+ | cytosol | 2.7.7.38 | ccyn:CGC48_01430 or lyj:FKV23_08795 | -
rxn03439_c: Cmp-3-Deoxy-D-Manno-Oct-2-Ulosonate:(Kdo)-Lipid Iva 3-Deoxy-D-Manno-Oct-2-Ulosonate Transferase | CMP-KDO + KDO-lipid IV(A) <-> kdo2-lipid iva + CMP + H+ | cytosol | 2.4.99.13 | ccyn:CGC48_04870 | -
rxn20026_c: LAUROYLACYLTRAN-RXN | kdo2-lipid iva + Dodecanoyl-ACP <-> Lauroyl-KDO2-lipid IV(A) + ACP | cytosol | 2.3.1.-, 2.3.1.241 | ccyn:CGC48_10445 | -
rxn06848_c: Endotoxin Synthesis (myristoyl transferase) | kdo2-lipid a + ACP <-> Lauroyl-KDO2-lipid IV(A) + Myristoyl-ACP | cytosol | 2.3.1.- | btrh:F543_17070 | -
rxn06723_c: (3R)-3-Hydroxymyristoyl-[Acyl-Carrier Protein]:Udp-3-O-[(3R)-3-Hydroxymyristoyl]-Alpha-D-Glucosamine N-Acetyltransferase | UDP-2,3-bis(3-hydroxytetradecanoyl)glucosamine + ACP <-> UDP-3-O-(beta-hydroxymyristoyl)-D-glucosamine + HMA | cytosol | 2.3.1.191 | ccyn:CGC48_10465 or ccyn:CGC48_11095 | -
rxn31098_c: LpxC deacetylase | UDP-3-O-(beta-hydroxymyristoyl)-N-acetylglucosamine + H2O <-> Acetate + UDP-3-O-(beta-hydroxymyristoyl)-D-glucosamine | cytosol | 3.5.1.108 | ccyn:CGC48_10470 | -
rxn06729_c: (R)-3-Hydroxytetradecanoly-[Acyl-Carrier-Protein]:Udp-N-Acetyl-Glucosamine 3-O-(3-Hydroxytetradecanoyl)Transferase | UDP-N-acetylglucosamine + H+ + HMA <-> UDP-3-O-(beta-hydroxymyristoyl)-N-acetylglucosamine + ACP | cytosol | 2.3.1.129 | ccyn:CGC48_10475 | -
rxn03182_c: Cmp-3-Deoxy-D-Manno-Oct-2-Ulosonate:Lipid Iva 3-Deoxy-D-Manno-Oct-2-Ulosonate Transferase | Lipid IV(A) + CMP-KDO <-> KDO-lipid IV(A) + CMP + H+ | cytosol | 2.4.99.12 | ccyn:CGC48_04870 | -
rxn13940_c: D-glycero-D-manno-hepose 1-phosphate adenyltransferase | D-Glycero-D-manno-heptose1-phosphate + ATP -> ADP-D-glycero-D-manno-heptose + PPi | cytosol | 2.7.7.70 | luo:HHL09_14545 | -
rxn13941_c: D-glycero-D-manno-heptose 7-phosphate kinase | D-Glycero-D-manno-heptose7-phosphate + ATP <-> D-Glycero-D-manno-heptose1-7-bisphosphate + ADP + H+ | cytosol | 2.7.1.167 | luo:HHL09_14545 | -
rxn20046_c: Udp-2,3-Diacylglucosamine Pyrophosphatase | H2O + UDP-2,3-bis(3-hydroxytetradecanoyl)glucosamine -> Lipid X + 2 H+ + UMP | cytosol | 3.6.1.54 | ccyn:CGC48_06410 | -
rxn03159_c: Udp-2,3-Bis(3-Hydroxytetradecanoyl)Glucosamine:2,3-Bis-(3-Hydroxytetradecanoyl)-Alpha-D-Glucosaminyl-1-Phosphate 2,3-Bis(3-Hydroxytetradecanoyl)-Glucosaminyltransferase | UDP-2,3-bis(3-hydroxytetradecanoyl)glucosamine + Lipid X <-> Lipid A disaccharide + UDP | cytosol | 2.4.1.182 | ccyn:CGC48_11005 | -
rxn27286_c: Lipid-A 4'-Kinase | Lipid A disaccharide + ATP <-> ADP + H+ + Lipid IV(A) | cytosol | 2.7.1.130 | ccyn:CGC48_09940 | -